A KEGG organism pathway
Organism: Acanthaster planci (crown-of-thorns starfish) (Eukaryotes > Animals > other Deuterostomes > Echinoderms)
Derived from the reference map by orthology, which does not show that the pathway is active here.

Reactions:
  Sulfate => Adenylyl sulfate. ATP + Sulfate <=> Diphosphate + Adenylyl sulfate (R00529, EC 2.7.7.4). Catalysed by 3'-phosphoadenosine 5'-phosphosulfate synthase: 110977502.
  Adenylyl sulfate => 3'-Phosphoadenylyl sulfate. ATP + Adenylyl sulfate <=> ADP + 3'-Phosphoadenylyl sulfate (R00509, EC 2.7.1.25). Catalysed by 3'-phosphoadenosine 5'-phosphosulfate synthase: 110977502.
  Hydrogen sulfide => L-Cysteine. O-Acetyl-L-serine + Hydrogen sulfide <=> L-Cysteine + Acetate (R00897, EC 2.5.1.47). Catalysed by cysteine synthase: 110988971.

This pathway is Sulfur cycle - Acanthaster planci (crown-of-thorns starfish).
KEGG pathway aplc01320
Class: Pathway map

Sulfur is one of the six most common chemical elements CHNOPS that constitute living organisms. This map shows a biogeochemical cycle of sulfur compounds and how different microorganisms are responsible for chemical transformations under different environments including atmospheric, hydrospheric and lithospheric environments. Details of chemical reactions and responsible enzymes are shown in map00920 for Sulfur metabolism. Here chemical transformations are represented by KEGG modules, including sulfur reduction from elemental sulfur to hydrogen sulfide by sulfur-reducing bacteria and archaea, sulfide oxidation from hydrogen sulfide to elemental sulfur by sulfur-oxidizing phototrophs, sulfur oxidataion from thiosulfate to sulfate by sulfur-oxidizing chemotrophs, dissimilatory sulfate reduction by sulfate-reducing bacteria and archaea, and assimilatory sulfate reduction by both prokaryotes and eukaryotes excluding animals.
